erythritol biosynthesis II in an organism or community that the file does not name
Subsystem of Mada106 (Talon-Jost/SynCom), a genome-scale metabolic model of an organism or community that the file does not name. It holds 4 reactions and 3 genes.

1. Ethanol:NADP+ oxidoreductase (rxn00536_c0), EC 1.1.1.2
   NADP + Ethanol <-> H+ + NADPH + Acetaldehyde  (cytosol)
   Genes: gnl_DSMZ_unitig_0_quiver_consensus_3111262_3110267

2. Glycerol:NADP+ oxidoreductase (rxn00765_c0), EC 1.1.1.2
   NADP + Glycerol <-> H+ + NADPH + D-Glyceraldehyde  (cytosol)
   Genes: gnl_DSMZ_unitig_0_quiver_consensus_3015558_3014731 or gnl_DSMZ_unitig_0_quiver_consensus_3111262_3110267 or gnl_DSMZ_unitig_0_quiver_consensus_3145534_3146394

3. indole-3-ethanol:NADP+ oxidoreductase (rxn01939_c0), EC 1.1.1.2
   NADP + Tryptophol <-> H+ + NADPH + Indoleacetaldehyde  (cytosol)
   Genes: gnl_DSMZ_unitig_0_quiver_consensus_3111262_3110267

4. 6-Hydroxyhexanoate:NADP+ oxidoreductase (rxn03546_c0), EC 1.1.1.2
   NADP + 6-Hydroxyhexanoate <-> H+ + NADPH + 6-Oxohexanoate  (cytosol)
   Genes: gnl_DSMZ_unitig_0_quiver_consensus_3111262_3110267